One subsystem of AGORA2 Streptococcus agalactiae LMG 15091, a genome-scale metabolic model of Streptococcus agalactiae LMG 15091, version 2.01: 171 reactions and 2 genes.

reaction | equation | compartment | EC | gene rule | PMID
1-hydroxy S-ibuprofen beta-glucuronidase | 1-hydroxy S-ibuprofen-glucuronide + Water => 1-hydroxy S-ibuprofen + D-glucuronate + proton | cytosol | - | 1154820.3.1147_56.peg | -
1-OH-midazolam-glucuronide beta-glucuronidase | 1-OH-midazolam-glucuronide + Water => 1-OH-midazolam + D-glucuronate | cytosol | - | 1154820.3.1147_56.peg | -
2-hydroxy-atorvastatin-acyl-glucuronide beta-glucuronidase | 2-hydroxy-atorvastatin-acyl-glucuronide + Water => 2-hydroxy-atorvastatin-acid / ortho-hydroxy-atorvastatin acid + D-glucuronate + proton | cytosol | - | 1154820.3.1147_56.peg | -
2-hydroxy-atorvastatin-lactone-glucuronide beta-glucuronidase | 2-hydroxy-atorvastatin-lactone-glucuronide + Water => 2-hydroxy-atorvastatin-lactone / ortho-hydroxy-atorvastatin lactone + D-glucuronate | cytosol | - | 1154820.3.1147_56.peg | -
2-hydroxy-S-ibuprofen beta-glucuronidase | 2-hydroxy S-ibuprofen-glucuronide + Water => 2-hydroxy-S-ibuprofen + D-glucuronate + proton | cytosol | - | 1154820.3.1147_56.peg | -
2-Hydroxy Carbamazepine Glucuronide beta-glucuronidase | 2-Hydroxy Carbamazepine Glucuronide + Water => 2-Hydroxycarbamazepine + D-glucuronate | cytosol | - | 1154820.3.1147_56.peg | -
2-Hydroxymetronidazole Glucuronide beta-glucuronidase | 2-Hydroxymetronidazole Glucuronide + Water => 2-Hydroxymetronidazole + D-glucuronate | cytosol | - | 1154820.3.1147_56.peg | -
3-hydroxy S-ibuprofen beta-glucuronidase | 3-hydroxy S-ibuprofen-glucuronide + Water => 3-hydroxy S-ibuprofen + D-glucuronate + proton | cytosol | - | 1154820.3.1147_56.peg | -
3-Hydroxy Carbamazepine Glucuronide beta-glucuronidase | 3-Hydroxy Carbamazepine Glucuronide + Water => 3-Hydroxycarbamazepine + D-glucuronate | cytosol | - | 1154820.3.1147_56.peg | -
3-Hydroxydesloratadine Glucuronide beta-glucuronidase | 3-Hydroxydesloratadine Glucuronide + Water => 3-Hydroxydesloratadine + D-glucuronate | cytosol | - | 1154820.3.1147_56.peg | -
3-Hydroxy N-Desethylamiodarone Glucuronide (3-Hydroxy_MDEA_Glc) (M15) beta-glucuronidase | 3-Hydroxy N-Desethylamiodarone Glucuronide (3-Hydroxy_MDEA_Glc) (M15) + Water => 3-Hydroxy N-Desethylamiodarone (3-Hydroxy_MDEA) (M8) + D-glucuronate | cytosol | - | 1154820.3.1147_56.peg | -
3-Hydroxymorphinan O-Glucuronide beta-glucuronidase | 3-Hydroxymorphinan O-Glucuronide + Water => 3-Hydroxymorphinan + D-glucuronate | cytosol | - | 1154820.3.1147_56.peg | -
4-Dehydroxytempol 1-O-Glucuronide beta-glucuronidase | 4-Dehydroxytempol 1-O-Glucuronide + Water => 4-Dehydroxytempol + D-glucuronate + proton | cytosol | - | 1154820.3.1147_56.peg | -
4-OH-midazolam-glucuronide beta-glucuronidase | 4-OH-midazolam-glucuronide + Water => 4-OH-midazolam + D-glucuronate | cytosol | - | 1154820.3.1147_56.peg | -
4-Hydroxydiclofenac Glucuronide beta-glucuronidase | 4-Hydroxydiclofenac Glucuronide + Water => 4-Hydroxydiclofenac + D-glucuronate + proton | cytosol | - | 1154820.3.1147_56.peg | -
4-Hydroxybenzyl Ketoprofen Glucuronide beta-glucuronidase | 4-Hydroxybenzyl Ketoprofen Glucuronide + Water => 4-Hydroxybenzyl Ketoprofen + D-glucuronate + proton | cytosol | - | 1154820.3.1147_56.peg | -
4-Hydroxy Levamisole Glucuronide beta-glucuronidase | 4-Hydroxy Levamisole Glucuronide + Water => 4-Hydroxy Levamisole (M1) + D-glucuronate | cytosol | - | 1154820.3.1147_56.peg | -
4-Hydroxymethamphetamine Glucuronide beta-glucuronidase | 4-Hydroxymethamphetamine Glucuronide + Water => 4-Hydroxymethamphetamine + D-glucuronate + proton | cytosol | - | 1154820.3.1147_56.peg | -
4-Hydroxypropranolol Glucuronide beta-glucuronidase | 4-Hydroxypropranolol Glucuronide + Water => 4-Hydroxypropanolol + D-glucuronate | cytosol | - | 1154820.3.1147_56.peg | -
4-Hydroxy Triazolam Glucuronide beta-glucuronidase | 4-Hydroxy Triazolam Glucuronide + Water => 4-Hydroxytriazolam + D-glucuronate | cytosol | - | 1154820.3.1147_56.peg | -
4-Hydroxyvoriconazole Glucuronide beta-glucuronidase | 4-Hydroxyvoriconazole Glucuronide + Water => 4-Hydroxyvoriconazole + D-glucuronate + proton | cytosol | - | 1154820.3.1147_56.peg | -
5-hydroxy-fluvastatin-glucuronide beta-glucuronidase | 5-hydroxy-fluvastatin-glucuronide + Water => 5-hydroxy-fluvastatin + D-glucuronate | cytosol | - | 1154820.3.1147_56.peg | -
5-Hydroxy-Sulfapyridine-O-Glucuronide beta-glucuronidase | 5-Hydroxy-Sulfapyridine-O-Glucuronide + Water => 5-Hydroxy-Sulfapyridine + D-glucuronate + proton | cytosol | - | 1154820.3.1147_56.peg | -
6-beta-OH-gliclazide-glucuronide beta-glucuronidase | 6-beta-OH-gliclazide-glucuronide + Water => 6-beta-OH-gliclazide + D-glucuronate | cytosol | - | 1154820.3.1147_56.peg | -
6-hydroxy-fluvastatin-glucuronide beta-glucuronidase | 6-hydroxy-fluvastatin-glucuronide + Water => 6-hydroxy-fluvastatin + D-glucuronate | cytosol | - | 1154820.3.1147_56.peg | -
7-beta-OH-gliclazide beta-glucuronidase | 7-beta-OH-gliclazide-glucuronide + Water => 7-beta-OH-gliclazide + D-glucuronate | cytosol | - | 1154820.3.1147_56.peg | -
7-hydroxy-Efavirenz Glucuronide beta-glucuronidase | 7-hydroxy-Efavirenz Glucuronide + Water => 7-hydroxy-Efavirenz + D-glucuronate + proton | cytosol | - | 1154820.3.1147_56.peg | -
8 14-Dihydroxyefavirenz Glucuronide beta-glucuronidase | 8,14-Dihydroxyefavirenz Glucuronide + Water => 8,14-Dihydroxyefavirenz + D-glucuronate + proton | cytosol | - | 1154820.3.1147_56.peg | -
8-hydroxy-Efavirenz Glucuronide beta-glucuronidase | 8-hydroxy-Efavirenz Glucuronide + Water => 8-hydroxy-Efavirenz + D-glucuronate + proton | cytosol | - | 1154820.3.1147_56.peg | -
Acetaminophen glucuronide beta-glucuronidase | Acetaminophen glucuronide + Water => acetaminophen/ paracetamol + D-glucuronate | cytosol | - | 1154820.3.1147_56.peg | -
Acetaminophen Glucuronide beta-glucuronidase | Acetaminophen Glucuronide + Water => acetaminophen/ paracetamol + D-glucuronate | cytosol | - | 1154820.3.1147_56.peg | -
Acetyl 4-Aminobenzoylglycine Glucuronide beta-glucuronidase | Acetyl 4-Aminobenzoylglycine Glucuronide + Water => Acetyl 4-Aminobenzoylglycine + D-glucuronate | cytosol | - | 1154820.3.1147_56.peg | -
4-Hydroxyalprazolam Glucuronide beta-glucuronidase | 4-Hydroxyalprazolam Glucuronide + Water => 4-Hydroxyalprazolam + D-glucuronate | cytosol | - | 1154820.3.1147_56.peg | -
Alpha-Hydroxyalprazolam Glucuronide beta-glucuronidase | Alpha-Hydroxyalprazolam Glucuronide + Water => Alpha-Hydroxyalprazolam + D-glucuronate | cytosol | - | 1154820.3.1147_56.peg | -
Desmethylalfentanil Glucuronide (AM14 Glucuronide) beta-glucuronidase | Desmethylalfentanil Glucuronide (AM14 Glucuronide) + Water => Desmethylalfentanil (AM14) + D-glucuronate + proton | cytosol | - | 1154820.3.1147_56.peg | -
AM1c-glucuronide (cyclosporine) beta-glucuronidase | AM1c-glucuronide (cyclosporine) + Water => AM1c (cyclosporine) + D-glucuronate | cytosol | - | 1154820.3.1147_56.peg | -
N-(4-Hydroxyphenyl)Propanamide Glucuronide (AM5 Glucuronide) beta-glucuronidase | N-(4-Hydroxyphenyl)Propanamide Glucuronide (AM5 Glucuronide) + Water => N-(4-Hydroxyphenyl)Propanamide (AM5) + D-glucuronate + proton | cytosol | - | 1154820.3.1147_56.peg | -
Desmethylnoralfentanil Glucuronide (AM6 Glucuronide) beta-glucuronidase | Desmethylnoralfentanil Glucuronide (AM6 Glucuronide) + Water => Desmethylnoralfentanil (AM6) + D-glucuronate + proton | cytosol | - | 1154820.3.1147_56.peg | -
Carboxylamiodarone Glucuronide (M19) beta-glucuronidase | Carboxylamiodarone Glucuronide (M19) + Water => Carboxylamiodarone (M12) + D-glucuronate + proton | cytosol | - | 1154820.3.1147_56.peg | -
Amiodarone Glucuronide (M16) beta-glucuronidase | Amiodarone Glucuronide (M16) + Water => Amiodarone + D-glucuronate + proton | cytosol | - | 1154820.3.1147_56.peg | -
Amantadine M6 Glucuronide beta-glucuronidase | Amantadine M6 Glucuronide + Water => Oxidation Product Of M3 M6 + D-glucuronate | cytosol | - | 1154820.3.1147_56.peg | -
4-Aminobenzoylglycine Glucuronide beta-glucuronidase | 4-Aminobenzoylglycine Glucuronide + Water => 4-Aminobenzoylglycine + D-glucuronate | cytosol | - | 1154820.3.1147_56.peg | -
atorvastatin-acyl-glucuronide / G2 beta-glucuronidase | atorvastatin-acyl-glucuronide / G2 => atorvastatin-lactone + D-glucuronate | cytosol | - | 1154820.3.1147_56.peg | -
atorvastatin-ether-glucuronide -G1 beta-glucuronidase | atorvastatin-ether-glucuronide -G1 + 2 Water => atorvastatin-acid + 2 D-glucuronate | cytosol | - | 1154820.3.1147_56.peg | -
atorvastatin-lactone-ether-glucuronide / G3 beta-glucuronidase | atorvastatin-lactone-ether-glucuronide / G3 + Water => atorvastatin-lactone + D-glucuronate | cytosol | - | 1154820.3.1147_56.peg | -
Bis-(P-Hydroxy-Phenyl)-Pyridyl-2-Methane Glucuronide beta-glucuronidase | Bis-(P-Hydroxy-Phenyl)-Pyridyl-2-Methane Glucuronide + Water => (Bis-(P-Hydroxyphenyl)-Pyridyl-2-Methane + D-glucuronate + proton | cytosol | - | 1154820.3.1147_56.peg | -
BILR M10 beta-glucuronidase | BILR M10 + Water => BILR 355 + D-glucuronate + proton | cytosol | - | 1154820.3.1147_56.peg | -
BILR M12 beta-glucuronidase | BILR M12 + Water => BILR M7 + D-glucuronate + proton | cytosol | - | 1154820.3.1147_56.peg | -
BILR M15 beta-glucuronidase | BILR M15 + Water => BILR M14 + D-glucuronate + proton | cytosol | - | 1154820.3.1147_56.peg | -
BILR M16 beta-glucuronidase | BILR M16 + Water => BILR 355 + D-glucuronate + proton | cytosol | - | 1154820.3.1147_56.peg | -
Bosentan Glucuronide beta-glucuronidase | Bosentan Glucuronide + Water => Bosentan + D-glucuronate + proton | cytosol | - | 1154820.3.1147_56.peg | -
Benzoic Acid Glucuronide beta-glucuronidase | Benzoic Acid Glucuronide + Water => benzoate + D-glucuronate + proton | cytosol | - | 1154820.3.1147_56.peg | -
S-carboxy ibuprofen beta-glucuronidase | S-carboxy ibuprofen glucuronide + Water => S-carboxy ibuprofen + D-glucuronate + proton | cytosol | - | 1154820.3.1147_56.peg | -
Carbamazepine Glucuronide beta-glucuronidase | Carbamazepine Glucuronide + Water => Carbamazepine + D-glucuronate | cytosol | - | 1154820.3.1147_56.peg | -
CD6168 Glucuronide beta-glucuronidase | CD6168 Glucuronide + Water => CD6168 + D-glucuronate + 2 proton | cytosol | - | 1154820.3.1147_56.peg | -
Chloramphenicol 3-Glucuronide beta-glucuronidase | Chloramphenicol 3-Glucuronide + Water => Chloramphenicol + D-glucuronate | cytosol | - | 1154820.3.1147_56.peg | -
Carboxycelecoxib Glucuronide beta-glucuronidase | Carboxycelecoxib Glucuronide + Water => Carboxycelecoxib + D-glucuronate + proton | cytosol | - | 1154820.3.1147_56.peg | -
Celecoxib Glucuronide beta-glucuronidase | Celecoxib Glucuronide + Water => Celecoxib + D-glucuronate | cytosol | - | 1154820.3.1147_56.peg | -
Clopidogrel Acyl-Beta-D-Glucuronide beta-glucuronidase | Clopidogrel Acyl-Beta-D-Glucuronide + Water => Clopidogrel Carboxylic Acid + D-glucuronate | cytosol | - | 1154820.3.1147_56.peg | -
cerivastatin-M1-glucuronide beta-glucuronidase | cerivastatin-M1-glucuronide + Water => cerivastatin-M1 + D-glucuronate | cytosol | - | 1154820.3.1147_56.peg | -
cerivastatin-M23-glucuronide beta-glucuronidase | cerivastatin-M23-glucuronide + Water => cerivastatin-M23 + D-glucuronate | cytosol | - | 1154820.3.1147_56.peg | -
Deaminated Amiodarone Glucuronide (M14) beta-glucuronidase | Deaminated Amiodarone Glucuronide (M14) + Water => Deaminated Amiodarone (M5) + D-glucuronate | cytosol | - | 1154820.3.1147_56.peg | -
Diclofenac Acyl Glucuronide beta-glucuronidase | Diclofenac Acyl Glucuronide + Water => Diclofenac + D-glucuronate + proton | cytosol | - | 1154820.3.1147_56.peg | -
Di-N-Desethylamiodarone Glucuronide Conjugate (DDEA_Glc) beta-glucuronidase | Di-N-Desethylamiodarone Glucuronide Conjugate (DDEA_Glc) + Water => Di-N-Desethylamiodarone (DDEA) + D-glucuronate | cytosol | - | 1154820.3.1147_56.peg | -
Desmethylastemozole Glucuronide beta-glucuronidase | Desmethylastemozole Glucuronide + Water => Desmethylastemizole + D-glucuronate | cytosol | - | 1154820.3.1147_56.peg | -
Cytidine Deaminase (Gemcitabine) | Gemcitabine + Water + proton => 2,2-Difluorodeoxyuridine + Ammonium | cytosol | - | 1154820.3.1889.peg | -
Digoxin 16-Glucuronide beta-glucuronidase | Digoxin 16-Glucuronide + Water => Digoxin + D-glucuronate + proton | cytosol | - | 1154820.3.1147_56.peg | -
Deleobuvir Glucuronide beta-glucuronidase | Deleobuvir Glucuronide + Water => Deleobuvir + D-glucuronate + 2 proton | cytosol | - | 1154820.3.1147_56.peg | -
Donepezil Metabolite M11 beta-glucuronidase | Donepezil Metabolite M11 + Water => 6-O-Desmethyldonepezil + D-glucuronate | cytosol | - | 1154820.3.1147_56.peg | -
Donepezil Metabolite M12 beta-glucuronidase | Donepezil Metabolite M12 + Water => 5-O-Desmethyl Donepezil + D-glucuronate | cytosol | - | 1154820.3.1147_56.peg | -
Donepezil Metabolite M13 beta-glucuronidase | Donepezil Metabolite M13 + Water => Donepezil Metabolite M9 + D-glucuronate | cytosol | - | 1154820.3.1147_56.peg | -
Donepezil Metabolite M14 beta-glucuronidase | Donepezil Metabolite M14 + Water => Donepezil Metabolite M9 + D-glucuronate | cytosol | - | 1154820.3.1147_56.peg | -
Etravarine Dihydroxylated Glucuronide beta-glucuronidase | Etravarine Dihydroxylated Glucuronide + Water => Etravarine Dihydroxylated (M4, M5, M6) + D-glucuronate + proton | cytosol | - | 1154820.3.1147_56.peg | -
Dihydroxyvoriconazole Glucuronide beta-glucuronidase | Dihydroxyvoriconazole Glucuronide + Water => Dihydroxyvoriconazole + D-glucuronate + proton | cytosol | - | 1154820.3.1147_56.peg | -
Dextrorphan O-Glucuronide beta-glucuronidase | Dextrorphan O-Glucuronide + Water => Dextrorphan + D-glucuronate + proton | cytosol | - | 1154820.3.1147_56.peg | -
Efavirenz Glucuronide beta-glucuronidase | Efavirenz Glucuronide + Water => Efavirenz + D-glucuronate + proton | cytosol | - | 1154820.3.1147_56.peg | -
Eltrombopag Glucuronide (M2) beta-glucuronidase | Eltrombopag Glucuronide (M2) + Water => Eltrombopag + D-glucuronate + proton | cytosol | - | 1154820.3.1147_56.peg | -
Eltrombopag M4 (Glucuronide Conjugate) beta-glucuronidase | Eltrombopag M4 (Glucuronide Conjugate) + Water => D-glucuronate + proton + Sb_Y (Intermediate Of M4) | cytosol | - | 1154820.3.1147_56.peg | -
Estradiol-17-glucuronide beta-glucuronidase | 17beta-estradiol 3-glucosiduronic acid + Water => Estradiol c + D-glucuronate + proton | cytosol | - | 1154820.3.1147_56.peg | -
Estriol-16-glucuronide beta-glucuronidase | 16-Glucuronide-estriol + Water => Estriol c + D-glucuronate + proton | cytosol | - | 1154820.3.1147_56.peg | -
Estrone-3-glucuronide beta-glucuronidase | estrone 3-glucosiduronic acid + Water => Estrone cytosol + D-glucuronate + proton | cytosol | - | 1154820.3.1147_56.peg | -
Ezetimibe Glucuronide beta-glucuronidase | Ezetimibe Glucuronide + Water => Ezetimibe + D-glucuronate | cytosol | - | 1154820.3.1147_56.peg | -
fluvstatin-glucuronide beta-glucuronidase | fluvstatin-glucuronide + Water => fluvastatin + D-glucuronate | cytosol | - | 1154820.3.1147_56.peg | -
des-isopropyl-dihydro-fluvastatin-tetranor-glucuronide beta-glucuronidase | des-isopropyl-dihydro-fluvastatin-tetranor-glucuronide + Water => des-isopropyl-dihydro-fluvastatin-tetranor + D-glucuronate | cytosol | - | 1154820.3.1147_56.peg | -
Galantamine Glucuronide beta-glucuronidase | Galantamine Glucuronide + Water => D-glucuronate + Galantamine | cytosol | - | 1154820.3.1147_56.peg | -
Gemfibrozil 1-O-Beta-Glucuronide beta-glucuronidase | Gemfibrozil 1-O-Beta-Glucuronide + Water => D-glucuronate + Gemfibrozil + proton | cytosol | - | 1154820.3.1147_56.peg | -
M3 Glucuronide beta-glucuronidase | M3 Glucuronide + Water => D-glucuronate + Gemfibrozil M3 (Benzoic Acid Metabolite) + proton | cytosol | - | 1154820.3.1147_56.peg | -
M2 Glucuronide beta-glucuronidase | M2 Glucuronide + Water => D-glucuronate + Gemfibrozil M2 (Benzyl Alcohol Metabolite) + proton | cytosol | - | 1154820.3.1147_56.peg | -
M1 Glucuronide beta-glucuronidase | M1 Glucuronide + Water => D-glucuronate + Gemfibrozil M1 (4-Ring Hydroxylated Metabolite) + proton | cytosol | - | 1154820.3.1147_56.peg | -
glucuronide-thiomethyl-acetaminophen conjugate beta-glucuronidase | glucuronide-thiomethyl-acetaminophen conjugate + Water => D-glucuronate + thiomethyl-conjugate-acetaminophen | cytosol | - | 1154820.3.1147_56.peg | -
Hesperetin 3 7-Diglucuronide beta-glucuronidase | Water + Hesperetin 3,7-Diglucuronide => D-glucuronate + Hesperetin 7-O-Glucuronide (Aglycone Of Hesperidin) | cytosol | - | 1154820.3.1147_56.peg | -
Hesperetin 7-O-Glucuronide (Aglycone Of Hesperidin) beta-glucuronidase | Water + Hesperetin 7-O-Glucuronide (Aglycone Of Hesperidin) => D-glucuronate + Hesperetin | cytosol | - | 1154820.3.1147_56.peg | -
Hesperetin 3 7-Diglucuronide beta-glucuronidase | Water + Hesperetin 3,7-Diglucuronide => D-glucuronate + Hesperetin 3-O-Glucuronide (Aglycone Of Hesperidin) | cytosol | - | 1154820.3.1147_56.peg | -
Hesperetin 3-O-Glucuronide (Aglycone Of Hesperidin) beta-glucuronidase | Water + Hesperetin 3-O-Glucuronide (Aglycone Of Hesperidin) => D-glucuronate + Hesperetin | cytosol | - | 1154820.3.1147_56.peg | -
Hesperetin 3-O-Glucuronide 7-Sulfate beta-glucuronidase | Water + Hesperetin 3-O-Glucuronide 7-Sulfate => D-glucuronate + proton + Hesperetin 7-O-Sulfate | cytosol | - | 1154820.3.1147_56.peg | -
Hesperetin 7-O-Glucuronide 3-Sulfate beta-glucuronidase | Water + Hesperetin 7-O-Glucuronide 3-Sulfate => D-glucuronate + proton + Hesperetin 3-O-Sulfate | cytosol | - | 1154820.3.1147_56.peg | -
ibuprofen acyl glucuronide beta-glucuronidase | Water + ibuprofen acyl glucuronide => D-glucuronate + proton + ibuprofen-S | cytosol | - | 1154820.3.1147_56.peg | -
Indomethacin Glucuronide beta-glucuronidase | Water + Indomethacin Glucuronide => D-glucuronate + proton + Indomethacin | cytosol | - | 1154820.3.1147_56.peg | -
Indanyl Glucuronide M1 beta-glucuronidase | Water + Indanyl Glucuronide M1 => D-glucuronate + proton + Indinavir | cytosol | - | 1154820.3.1147_56.peg | -
Isosorbide 5-Mononitrate 2-Beta-D-Glucuronide beta-glucuronidase | Water + Isosorbide 5-Mononitrate 2-Beta-D-Glucuronide => D-glucuronate + Isosorbide 5-Mononitrate | cytosol | - | 1154820.3.1147_56.peg | -
Ketoprofen Glucuronide beta-glucuronidase | Water + Ketoprofen Glucuronide => D-glucuronate + proton + Ketoprofen (2-(3-Benzoylphenyl)Propionic Acid) | cytosol | - | 1154820.3.1147_56.peg | -
Losartan-N1-glucuronide beta-glucuronidase | Water + Losartan-N1-glucuronide => D-glucuronate + proton + Losartan | cytosol | - | 1154820.3.1147_56.peg | -
Losartan-M4 (glucuronide derivative) beta-glucuronidase | Water + Losartan-M4 (glucuronide derivative) => D-glucuronate + proton + Losartan-E3174/ losartan-M6 | cytosol | - | 1154820.3.1147_56.peg | -
Losartan-N2-glucuronide / Losartan-M7 beta-glucuronidase | Water + Losartan-N2-glucuronide / Losartan-M7 => D-glucuronate + proton + Losartan | cytosol | - | 1154820.3.1147_56.peg | -
Midazolam-glucuronide beta-glucuronidase | Water + Midazolam-Glucuronide => D-glucuronate + proton + Midazolam | cytosol | - | 1154820.3.1147_56.peg | -
Midazolam Glucuronide beta-glucuronidase | Water + Midazolam Glucuronide => D-glucuronate + Midazolam | cytosol | - | 1154820.3.1147_56.peg | -
Misonidazole Glucuronide beta-glucuronidase | Water + Misonidazole Glucuronide => D-glucuronate + Misonidazole | cytosol | - | 1154820.3.1147_56.peg | -
Morphine 3-Glucuronide beta-glucuronidase | Water + Morphine 3-Glucuronide => D-glucuronate + proton + Morphine | cytosol | - | 1154820.3.1147_56.peg | -
Morphine 6-Glucuronide beta-glucuronidase | Water + Morphine 6-Glucuronide => D-glucuronate + proton + Morphine | cytosol | - | 1154820.3.1147_56.peg | -
Metronidazole Beta-D-Glucuronide beta-glucuronidase | Water + Metronidazole Beta-D-Glucuronide => D-glucuronate + Metronidazole | cytosol | - | 1154820.3.1147_56.peg | -
Nisoldipine (M5) Glucuronide beta-glucuronidase | Water + Nisoldipine (M5) Glucuronide => D-glucuronate + proton + Nisoldipine (M5) | cytosol | - | 1154820.3.1147_56.peg | -
Norverapamil Glucuronide beta-glucuronidase | Water + proton + Norverapamil Glucuronide => D-glucuronate + Norverapamil | cytosol | - | 1154820.3.1147_56.peg | -
N-Hydroxylated Phenacetin Glucuronide beta-glucuronidase | N-Hydroxylated Phenacetin Glucuronide + Water => N-Hydroxylated Phenacetin + D-glucuronate | cytosol | - | 1154820.3.1147_56.peg | -
O-Desmethylepigalantamine Glucuronide beta-glucuronidase | Water + O-Desmethylepigalantamine Glucuronide => D-glucuronate + O-Desmethylepigalantamine | cytosol | - | 1154820.3.1147_56.peg | -
O-Desmethylgalantamine Glucuronide beta-glucuronidase | Water + O-Desmethylgalantamine Glucuronide => D-glucuronate + O-Desmethylgalantamine | cytosol | - | 1154820.3.1147_56.peg | -
Etravarine Monohydroxylated Glucuronide (M7) beta-glucuronidase | Water + Etravarine Monohydroxylated Glucuronide (M7) => D-glucuronate + proton + Etravarine Monohydroxylated (M1, M2, M3) | cytosol | - | 1154820.3.1147_56.peg | -
Phenobarbital O-Glucuronide beta-glucuronidase | Water + Phenobarbital O-Glucuronide => D-glucuronate + P-Hydroxyphenobarbital | cytosol | - | 1154820.3.1147_56.peg | -
3-(3-Hydroxyphenyl)Propionate Glucuronide beta-glucuronidase | Water + 3-(3-Hydroxyphenyl)Propionate Glucuronide => D-glucuronate + p-hydroxyphenylpropionic acid | cytosol | - | 1154820.3.1147_56.peg | -
Phenacetin Glucuronide beta-glucuronidase | Water + Phenacetin Glucuronide => N-Hydroxylated Phenacetin + D-glucuronate | cytosol | - | 1154820.3.1147_56.peg | -
Probenecid Acyl Beta-D-Glucuronide beta-glucuronidase | Water + Probenecid Acyl Beta-D-Glucuronide => D-glucuronate + proton + Probenecid | cytosol | - | 1154820.3.1147_56.peg | -
Prontosil Glucuronide beta-glucuronidase | Water + Prontosil Glucuronide => D-glucuronate + Prontosil | cytosol | - | 1154820.3.1147_56.peg | -
Propranolol Glucuronide beta-glucuronidase | Water + Propranolol Glucuronide => D-glucuronate + Propranolol | cytosol | - | 1154820.3.1147_56.peg | -
Paroxetine Mii Glucuronide beta-glucuronidase | Water + Paroxetine Mii Glucuronide => D-glucuronate + proton + Paroxetine Mii | cytosol | - | 1154820.3.1147_56.peg | -
Paroxetine Mi Glucuronide beta-glucuronidase | Water + Paroxetine Mi Glucuronide => D-glucuronate + proton + Paroxetine Mi | cytosol | - | 1154820.3.1147_56.peg | -
pitavastatin-glucuronide beta-glucuronidase | 2 Water + pitavastatin-glucuronide => 2 D-glucuronate + 2 proton + pitavastatin | cytosol | - | 1154820.3.1147_56.peg | -
pravastatin glucuronide beta-glucuronidase | Water + pravastatin glucuronide => D-glucuronate + pravastatin | cytosol | - | 1154820.3.1147_56.peg | -
Lactam N-Glucuronide Of R406 beta-glucuronidase | Water + Lactam N-Glucuronide Of R406 => D-glucuronate + proton + R406 | cytosol | - | 1154820.3.1147_56.peg | -
Glucuronide R529 beta-glucuronidase | Water + Glucuronide R529 => D-glucuronate + proton + R529 | cytosol | - | 1154820.3.1147_56.peg | -
Regorafenib-glucuronide beta-glucuronidase | Water + regorafenib-N-ß-glucuronide => D-glucuronate + proton + Regorafenib | cytosol | - | 1154820.3.1147_56.peg | -
Repaglinide Acyl-Beta-D-Glucuronide beta-glucuronidase | Water + Repaglinide Acyl-Beta-D-Glucuronide => D-glucuronate + proton + Repaglinide | cytosol | - | 1154820.3.1147_56.peg | -
SKF 104557 Carbamyl Glucuronide beta-glucuronidase | Water + SKF 104557 Carbamyl Glucuronide => Carbon dioxide + D-glucuronate + proton + SKF 104557 (N-Despropyl Ropinirole) | cytosol | - | 1154820.3.1147_56.peg | -
SKF 96990 Glucuronide beta-glucuronidase | Water + SKF 96990 Glucuronide => D-glucuronate + SKF 96990 | cytosol | - | 1154820.3.1147_56.peg | -
SKF 89124 Glucuronide beta-glucuronidase | Water + SKF 89124 Glucuronide => D-glucuronate + Hydroxy Ropinirole | cytosol | - | 1154820.3.1147_56.peg | -
rosuvastatin-glucuronide beta-glucuronidase | 2 Water + rosuvastatin-glucuronide => 2 D-glucuronate + 2 proton + rosuvastatin | cytosol | - | 1154820.3.1147_56.peg | -
R-6-Hydroxywarfarin Glucuronate beta-glucuronidase | R-6-Hydroxywarfarin Glucuronate + Water => R-6-Hydroxywarfarin + D-glucuronate + 2 proton | cytosol | - | 1154820.3.1147_56.peg | -
R-7-Hydroxy Warfarin Glucuronate beta-glucuronidase | R-7-Hydroxy Warfarin Glucuronate + Water => R-7-Hydroxywarfarin + D-glucuronate + 2 proton | cytosol | - | 1154820.3.1147_56.peg | -
R-8-Hydroxywarfarin Glucuronate beta-glucuronidase | R-8-Hydroxywarfarin Glucuronate + Water => R-8-Hydroxywarfarin + D-glucuronate + 2 proton | cytosol | - | 1154820.3.1147_56.peg | -
SCH 488128 beta-glucuronidase | Water + SCH 488128 => Ezetimibe + D-glucuronate | cytosol | - | 1154820.3.1147_56.peg | -
SCH 57871 Glucuronide beta-glucuronidase | Water + SCH 57871 Glucuronide => D-glucuronate + SCH 57871 | cytosol | - | 1154820.3.1147_56.peg | -
Nw 1689 Acyl Glucuronide beta-glucuronidase | Water + Nw 1689 Acyl Glucuronide => D-glucuronate + proton + Nw 1689 (N-Dealkylated Safinamide) | cytosol | - | 1154820.3.1147_56.peg | -
Sulfathiazole Glucuronide beta-glucuronidase | Water + Sulfathiazole Glucuronide => D-glucuronate + Sulfathiazole | cytosol | - | 1154820.3.1147_56.peg | -
simvastatin-acyl-glucuronide beta-glucuronidase | Water + simvastatin-acyl-glucuronide => D-glucuronate + proton + simvastatin dihydroxy acid form | cytosol | - | 1154820.3.1147_56.peg | -
2-Sulfamoylacetylphenol Glucuronide beta-glucuronidase | Water + 2-Sulfamoylacetylphenol Glucuronide => D-glucuronate + proton + 2-Sulfamoylacetylphenol | cytosol | - | 1154820.3.1147_56.peg | -
SN38 glucuronide beta-glucuronidase | Water + SN38 glucuronide => D-glucuronate + proton + SN-38 | cytosol | - | 1154820.3.1147_56.peg | -
Sulfinpyrazone Glucuronide beta-glucuronidase | Water + Sulfinpyrazone Glucuronide => D-glucuronate + Sulfinpyrazone | cytosol | - | 1154820.3.1147_56.peg | -
Sulfinpyrazone Sulfone Glucuronide beta-glucuronidase | Water + Sulfinpyrazone Sulfone Glucuronide => D-glucuronate + Sulfinpyrazone Sulfone | cytosol | - | 1154820.3.1147_56.peg | -
Sitagliptin M3 (Ether Glucuronide Conjugate Of A Hydroxylated Derivative) beta-glucuronidase | Water + Sitagliptin M3 (Ether Glucuronide Conjugate Of A Hydroxylated Derivative) => D-glucuronate + Sitagliptin | cytosol | - | 1154820.3.1147_56.peg | -
Sitagliptin M4 (N-Carbomyl Glucuronide Conjugate) beta-glucuronidase | Water + proton + Sitagliptin M4 (N-Carbomyl Glucuronide Conjugate) => Carbon dioxide + D-glucuronate + Sitagliptin | cytosol | - | 1154820.3.1147_56.peg | -
S-4-Hydroxywarfarin Glucuronate beta-glucuronidase | S-4-Hydroxywarfarin Glucuronate + Water => S-4-Hydroxywarfarin + D-glucuronate + 2 proton | cytosol | - | 1154820.3.1147_56.peg | -
S-6-Hydroxywarfarin Glucuronate beta-glucuronidase | S-6-Hydroxywarfarin Glucuronate + Water => S-6-Hydroxywarfarin + D-glucuronate + 2 proton | cytosol | - | 1154820.3.1147_56.peg | -
N-(2-Methyl-3-Chlorophenyl)-Anthranilic Acid beta-glucuronidase | Water + N-(2-Methyl-3-Chlorophenyl)-Anthranilic Acid => D-glucuronate + proton + Tolfenamic Acid | cytosol | - | 1154820.3.1147_56.peg | -
Troglitazone Glucuronide beta-glucuronidase | Water + Troglitazone Glucuronide => D-glucuronate + Troglitazone | cytosol | - | 1154820.3.1147_56.peg | -
N-(2-Hydroxymethyl-3-Chlorophenyl)-Anthranilic Acid beta-glucuronidase | Water + N-(2-Hydroxymethyl-3-Chlorophenyl)-Anthranilic Acid => D-glucuronate + proton + Tolfenamic Acid 2 | cytosol | - | 1154820.3.1147_56.peg | -
N-(2-Hydroxymethyl-3-Chloro-4-Hydroxyphenyl)-Anthranilic Acid beta-glucuronidase | Water + N-(2-Hydroxymethyl-3-Chloro-4-Hydroxyphenyl)-Anthranilic Acid => D-glucuronate + proton + Tolfenamic Acid 2A | cytosol | - | 1154820.3.1147_56.peg | -
N-(2-Formyl-3-Chlorophenyl) Anthranilic Acid beta-glucuronidase | Water + N-(2-Formyl-3-Chlorophenyl) Anthranilic Acid => D-glucuronate + proton + Tolfenamic Acid 3 | cytosol | - | 1154820.3.1147_56.peg | -
Tolfenamic Acid M4A beta-glucuronidase | Water + Tolfenamic Acid M4A => D-glucuronate + proton + Tolfenamic Acid 1A | cytosol | - | 1154820.3.1147_56.peg | -
N-(2-Methyl-3- Chloro-4-Hydroxyphenyl)-Anthranilic Acid beta-glucuronidase | Water + N-(2-Methyl-3- Chloro-4-Hydroxyphenyl)-Anthranilic Acid => D-glucuronate + proton + Tolfenamic Acid 1A | cytosol | - | 1154820.3.1147_56.peg | -
Tolfenamic Acid M5A beta-glucuronidase | Water + Tolfenamic Acid M5A => D-glucuronate + Tolfenamic Acid 1B | cytosol | - | 1154820.3.1147_56.peg | -
Tolfenamic Acid M5B beta-glucuronidase | Water + Tolfenamic Acid M5B => D-glucuronate + N-(2-Methyl-3-Chloro-5-Hydroxyphenyl)-Anthranilic Acid | cytosol | - | 1154820.3.1147_56.peg | -
N-(2-Methyl-3-Chloro-5-Hydroxyphenyl)-Anthranilic Acid beta-glucuronidase | Water + N-(2-Methyl-3-Chloro-5-Hydroxyphenyl)-Anthranilic Acid => D-glucuronate + proton + Tolfenamic Acid 1B | cytosol | - | 1154820.3.1147_56.peg | -
N-(2-Carboxy-3-Chlorophenyl)-Anthranilic Acid beta-glucuronidase | Water + N-(2-Carboxy-3-Chlorophenyl)-Anthranilic Acid => D-glucuronate + proton + Tolfenamic Acid 4 | cytosol | - | 1154820.3.1147_56.peg | -
N-(2-Methyl-3-Chloro-4-Metoxyphenyl)-Anthranilic Acid beta-glucuronidase | Water + N-(2-Methyl-3-Chloro-4-Metoxyphenyl)-Anthranilic Acid => D-glucuronate + proton + Tolfenamic Acid 1X | cytosol | - | 1154820.3.1147_56.peg | -
Telmisartan Glucuronide beta-glucuronidase | Water + Telmisartan Glucuronide => D-glucuronate + proton + Telmisartan | cytosol | - | 1154820.3.1147_56.peg | -
Tolcapone N-Acetyl Amino Glucuronide beta-glucuronidase | Water + Tolcapone N-Acetyl Amino Glucuronide => D-glucuronate + Tolcapone N-Acetyl Amino Metabolite | cytosol | - | 1154820.3.1147_56.peg | -
Tolcapone Amine Glucuronide beta-glucuronidase | Water + Tolcapone Amine Glucuronide => D-glucuronate + Tolcapone Amine Derivative | cytosol | - | 1154820.3.1147_56.peg | -
Tolcapone 3-Beta-D-Glucuronide beta-glucuronidase | Water + Tolcapone 3-Beta-D-Glucuronide => D-glucuronate + Tolcapone | cytosol | - | 1154820.3.1147_56.peg | -
Tempol 1-O-Glucuronide And 4-O-Glucoside beta-glucuronidase | Water + Tempol 1-O-Glucuronide And 4-O-Glucoside => D-glucuronate + proton + Tempol 4-O-Glucoside | cytosol | - | 1154820.3.1147_56.peg | -
Tempol 4-O-Glucuronide beta-glucuronidase | Water + Tempol 4-O-Glucuronide => D-glucuronate + proton + Tempol Hydroxylamine | cytosol | - | 1154820.3.1147_56.peg | -
thiomethyl-sulphoxide-acetaminophen-glucuronide beta-glucuronidase | Water + thiomethyl-sulphoxide-acetaminophen-glucuronide => D-glucuronate + thiomethyl-sulphoxide-conjugate-acetaminophen | cytosol | - | 1154820.3.1147_56.peg | -
Eltrombopag M3 (Glucuronide Conjugate) beta-glucuronidase | 2 S-Adenosyl-L-homocysteine + Eltrombopag M3 (Glucuronide Conjugate) + 4 proton + 2 Nicotinamide adenine dinucleotide - reduced => 2 S-Adenosyl-L-methionine + D-glucuronate + 2 Nicotinamide adenine dinucleotide + Sb-611855 (Intermediate Of M3) | cytosol | - | 1154820.3.1147_56.peg | -
glucuronide-conjugate of 3-methoxy-acetaminophen beta-glucuronidase | S-Adenosyl-L-methionine + glucuronide-conjugate of 3-methoxy-acetaminophen + Water => 3-methoxy-acetaminophen + S-Adenosyl-L-homocysteine + D-glucuronate + proton | cytosol | - | 1154820.3.1147_56.peg | -

Subsystem: Drug metabolism